AGORA 1.03 Lactobacillus plantarum JDM1: Histidine metabolism
Organism: Lactobacillus plantarum JDM1
12 reactions and 12 genes.

- ATP + 5-Phospho-alpha-D-ribose 1-diphosphate → Diphosphate + 1-(5-Phosphoribosyl)-ATP in the cytosol. ATP phosphoribosyltransferase (EC 2.4.2.17), encoded by 644042.15.peg.2123 and 644042.15.peg.2124.
- H2O + 1-(5-Phosphoribosyl)-ATP → H+ + Diphosphate + 1-(5-Phosphoribosyl)-AMP in the cytosol. phosphoribosyl-ATP pyrophosphatase (EC 3.6.1.31), encoded by 644042.15.peg.2116 and 644042.15.peg.2117.
- H2O + 1-(5-Phosphoribosyl)-AMP → 1-(5-Phosphoribosyl)-5-[(5-phosphoribosylamino)methylideneamino]imidazole-4-carboxamide in the cytosol. phosphoribosyl-AMP cyclohydrolase (EC 3.5.4.19), encoded by 644042.15.peg.2116 and 644042.15.peg.2117.
- 1-(5-Phosphoribosyl)-5-[(5-phosphoribosylamino)methylideneamino]imidazole-4-carboxamide ⇌ 5-[(5-phospho-1-deoxyribulos-1-ylamino)methylideneamino]-1-(5-phosphoribosyl)imidazole-4-carboxamide in the cytosol. 1-(5-phosphoribosyl)-5-[(5-phosphoribosylamino)methylideneamino)imidazole-4-carboxamide isomerase (EC 5.3.1.16), encoded by 644042.15.peg.2119.
- L-glutamine + 5-[(5-phospho-1-deoxyribulos-1-ylamino)methylideneamino]-1-(5-phosphoribosyl)imidazole-4-carboxamide → 5-Amino-1-(5-Phospho-D-ribosyl)imidazole-4-carboxamide + D-erythro-1-(Imidazol-4-yl)glycerol 3-phosphate + L-glutamate(1-) + H+ in the cytosol. Imidazole-glycerol-3-phosphate synthase (EC 2.4.2.-, 4.1.3.-, 4.3.2.), encoded by 644042.15.peg.2120 or 644042.15.peg.775.
- D-erythro-1-(Imidazol-4-yl)glycerol 3-phosphate → H2O + 3-(Imidazol-4-yl)-2-oxopropyl phosphate in the cytosol. imidazoleglycerol-phosphate dehydratase (EC 4.2.1.19), encoded by 644042.15.peg.2121.
- 2-Oxoglutarate + L-Histidinol phosphate ⇌ L-glutamate(1-) + 3-(Imidazol-4-yl)-2-oxopropyl phosphate in the cytosol. Histidinol-phosphate aminotransferase (EC 2.6.1.9), encoded by 644042.15.peg.2115.
- H2O + L-Histidinol phosphate → L-Histidinol + phosphate in the cytosol. histidinol-phosphatase (EC 3.1.3.15), encoded by 644042.15.peg.2125.
- H2O + L-Histidinol + 2 NAD+ → 3 H+ + L-histidine + 2 NADH in the cytosol. histidinol dehydrogenase (EC 1.1.1.23), encoded by 644042.15.peg.2122.
- L-Histidinol + NAD+ ⇌ H+ + L-Histidinal + NADH in the cytosol. L-histidinol:NAD+ oxidoreductase, encoded by 644042.15.peg.2122.
- H2O + L-Histidinal + NAD+ → 2 H+ + L-histidine + NADH in the cytosol. L-histidinal:NAD+ oxidoreductase, encoded by 644042.15.peg.2122.
- H2O + Indole-3-acetamide → indole-3-acetate + Ammonium in the cytosol. iad[c] amidohydrolase, encoded by 644042.15.peg.366.

Genes: 644042.15.peg.2123, 644042.15.peg.2124, 644042.15.peg.2122, 644042.15.peg.2125, 644042.15.peg.2115, 644042.15.peg.2120, 644042.15.peg.775, 644042.15.peg.2121, 644042.15.peg.366, 644042.15.peg.2116, 644042.15.peg.2117, 644042.15.peg.2119